# Fatty acid metabolism - Pseudomonas sp. StFLB209
KEGG pathway pses01212
Organism: Pseudomonas sp. StFLB209 (Prokaryotes > Bacteria > other Gammaproteobacteria > Pseudomonas)
The steps and any description are KEGG's general ones. This genome's genes are matched to them by orthology.
Class: Pathway map

## Fatty acid biosynthesis, elongation (module M00083, complete in this genome)
1) Acetyl-[acyl-carrier protein] + Malonyl-[acyl-carrier protein] => Acetoacetyl-[acp]. Acetyl-[acyl-carrier protein] + Malonyl-[acyl-carrier protein] <=> Acetoacetyl-[acp] + CO2 + Acyl-carrier protein (R04355, EC 2.3.1.179, 2.3.1.41). Catalysed by 3-oxoacyl-[acyl-carrier-protein] synthase I: PSCI_2248, PSCI_4905; 3-oxoacyl-[acyl-carrier-protein] synthase II: fabF2 (PSCI_0247), PSCI_2245, PSCI_5591.
2) Acetoacetyl-[acp] => (3R)-3-Hydroxybutanoyl-[acyl-carrier protein]. (3R)-3-Hydroxybutanoyl-[acyl-carrier protein] + NADP+ <=> Acetoacetyl-[acp] + NADPH + H+ (R04533, EC 1.1.1.100). Catalysed by 3-oxoacyl-[acyl-carrier protein] reductase: PSCI_0240, PSCI_1001, fabG (PSCI_1096), PSCI_2146, fabG (PSCI_2246), fabG (PSCI_2891), PSCI_3350, fabG (PSCI_4773), fabG (PSCI_5593).
3) (3R)-3-Hydroxybutanoyl-[acyl-carrier protein] => But-2-enoyl-[acyl-carrier protein]. (3R)-3-Hydroxybutanoyl-[acyl-carrier protein] <=> But-2-enoyl-[acyl-carrier protein] + H2O (R04428, EC 4.2.1.59). Catalysed by 3-hydroxyacyl-[acyl-carrier protein] dehydratase / trans-2-decenoyl-[acyl-carrier protein] isomerase: PSCI_4904; 3-hydroxyacyl-[acyl-carrier-protein] dehydratase: fabZ (PSCI_3162).
4) But-2-enoyl-[acyl-carrier protein] => Butyryl-[acp]. Butyryl-[acp] + NAD+ <=> But-2-enoyl-[acyl-carrier protein] + NADH + H+ (R04429, EC 1.3.1.9). Catalysed by enoyl-[acyl-carrier protein] reductase I: PSCI_3595. Alternatively: Butyryl-[acp] + NADP+ <=> But-2-enoyl-[acyl-carrier protein] + NADPH + H+ (R04430, EC 1.3.1.10). Catalysed by enoyl-[acyl-carrier protein] reductase I: PSCI_3595.
5) Butyryl-[acp] + Malonyl-[acyl-carrier protein] => 3-Oxohexanoyl-[acp]. Butyryl-[acp] + Malonyl-[acyl-carrier protein] <=> 3-Oxohexanoyl-[acp] + CO2 + Acyl-carrier protein (R04952, EC 2.3.1.179, 2.3.1.41). Catalysed by 3-oxoacyl-[acyl-carrier-protein] synthase I: PSCI_2248, PSCI_4905; 3-oxoacyl-[acyl-carrier-protein] synthase II: fabF2, PSCI_2245, PSCI_5591.
6) 3-Oxohexanoyl-[acp] => (3R)-3-Hydroxyhexanoyl-[acyl-carrier protein]. (3R)-3-Hydroxyhexanoyl-[acyl-carrier protein] + NADP+ <=> 3-Oxohexanoyl-[acp] + NADPH + H+ (R04953, EC 1.1.1.100). Catalysed by 3-oxoacyl-[acyl-carrier protein] reductase: PSCI_0240, PSCI_1001, fabG, PSCI_2146, PSCI_3350.
7) (3R)-3-Hydroxyhexanoyl-[acyl-carrier protein] => trans-Hex-2-enoyl-[acp]. (3R)-3-Hydroxyhexanoyl-[acyl-carrier protein] <=> trans-Hex-2-enoyl-[acp] + H2O (R04954, EC 4.2.1.59). Catalysed by 3-hydroxyacyl-[acyl-carrier protein] dehydratase / trans-2-decenoyl-[acyl-carrier protein] isomerase: PSCI_4904; 3-hydroxyacyl-[acyl-carrier-protein] dehydratase: fabZ.
8) trans-Hex-2-enoyl-[acp] => Hexanoyl-[acp]. Hexanoyl-[acp] + NAD+ <=> trans-Hex-2-enoyl-[acp] + NADH + H+ (R04955, EC 1.3.1.9). Catalysed by enoyl-[acyl-carrier protein] reductase I: PSCI_3595. Alternatively: Hexanoyl-[acp] + NADP+ <=> trans-Hex-2-enoyl-[acp] + NADPH + H+ (R04956, EC 1.3.1.10). Catalysed by enoyl-[acyl-carrier protein] reductase I: PSCI_3595.
9) Hexanoyl-[acp] + Malonyl-[acyl-carrier protein] => 3-Oxooctanoyl-[acp]. Hexanoyl-[acp] + Malonyl-[acyl-carrier protein] <=> 3-Oxooctanoyl-[acp] + CO2 + Acyl-carrier protein (R04957, EC 2.3.1.179, 2.3.1.41). Catalysed by 3-oxoacyl-[acyl-carrier-protein] synthase I: PSCI_2248, PSCI_4905; 3-oxoacyl-[acyl-carrier-protein] synthase II: fabF2, PSCI_2245, PSCI_5591.
10) 3-Oxooctanoyl-[acp] => (3R)-3-Hydroxyoctanoyl-[acyl-carrier protein]. (3R)-3-Hydroxyoctanoyl-[acyl-carrier protein] + NADP+ <=> 3-Oxooctanoyl-[acp] + NADPH + H+ (R04536, EC 1.1.1.100). Catalysed by 3-oxoacyl-[acyl-carrier protein] reductase: PSCI_0240, PSCI_1001, fabG, PSCI_2146, PSCI_3350.
11) (3R)-3-Hydroxyoctanoyl-[acyl-carrier protein] => trans-Oct-2-enoyl-[acp]. (3R)-3-Hydroxyoctanoyl-[acyl-carrier protein] <=> trans-Oct-2-enoyl-[acp] + H2O (R04537, EC 4.2.1.59). Catalysed by 3-hydroxyacyl-[acyl-carrier protein] dehydratase / trans-2-decenoyl-[acyl-carrier protein] isomerase: PSCI_4904; 3-hydroxyacyl-[acyl-carrier-protein] dehydratase: fabZ.
12) trans-Oct-2-enoyl-[acp] => Octanoyl-[acp]. Octanoyl-[acp] + NAD+ <=> trans-Oct-2-enoyl-[acp] + NADH + H+ (R04958, EC 1.3.1.9). Catalysed by enoyl-[acyl-carrier protein] reductase I: PSCI_3595. Alternatively: Octanoyl-[acp] + NADP+ <=> trans-Oct-2-enoyl-[acp] + NADPH + H+ (R04959, EC 1.3.1.10). Catalysed by enoyl-[acyl-carrier protein] reductase I: PSCI_3595.
13) Octanoyl-[acp] + Malonyl-[acyl-carrier protein] => 3-Oxodecanoyl-[acp]. Octanoyl-[acp] + Malonyl-[acyl-carrier protein] <=> 3-Oxodecanoyl-[acp] + CO2 + Acyl-carrier protein (R04960, EC 2.3.1.179, 2.3.1.41). Catalysed by 3-oxoacyl-[acyl-carrier-protein] synthase I: PSCI_2248, PSCI_4905; 3-oxoacyl-[acyl-carrier-protein] synthase II: fabF2, PSCI_2245, PSCI_5591.
14) 3-Oxodecanoyl-[acp] => (3R)-3-Hydroxydecanoyl-[acyl-carrier protein]. (3R)-3-Hydroxydecanoyl-[acyl-carrier protein] + NADP+ <=> 3-Oxodecanoyl-[acp] + NADPH (R04534, EC 1.1.1.100). Catalysed by 3-oxoacyl-[acyl-carrier protein] reductase: PSCI_0240, PSCI_1001, fabG, PSCI_2146, PSCI_3350.
15) (3R)-3-Hydroxydecanoyl-[acyl-carrier protein] => trans-Dec-2-enoyl-[acp]. (3R)-3-Hydroxydecanoyl-[acyl-carrier protein] <=> trans-Dec-2-enoyl-[acp] + H2O (R04535, EC 4.2.1.59). Catalysed by 3-hydroxyacyl-[acyl-carrier protein] dehydratase / trans-2-decenoyl-[acyl-carrier protein] isomerase: PSCI_4904; 3-hydroxyacyl-[acyl-carrier-protein] dehydratase: fabZ.
16) trans-Dec-2-enoyl-[acp] => Decanoyl-[acp]. Decanoyl-[acp] + NAD+ <=> trans-Dec-2-enoyl-[acp] + NADH + H+ (R04961, EC 1.3.1.9). Catalysed by enoyl-[acyl-carrier protein] reductase I: PSCI_3595. Alternatively: Decanoyl-[acp] + NADP+ <=> trans-Dec-2-enoyl-[acp] + NADPH + H+ (R04962, EC 1.3.1.10). Catalysed by enoyl-[acyl-carrier protein] reductase I: PSCI_3595.
17) Decanoyl-[acp] + Malonyl-[acyl-carrier protein] => 3-Oxododecanoyl-[acp]. Decanoyl-[acp] + Malonyl-[acyl-carrier protein] <=> 3-Oxododecanoyl-[acp] + CO2 + Acyl-carrier protein (R04963, EC 2.3.1.179, 2.3.1.41). Catalysed by 3-oxoacyl-[acyl-carrier-protein] synthase I: PSCI_2248, PSCI_4905; 3-oxoacyl-[acyl-carrier-protein] synthase II: fabF2, PSCI_2245, PSCI_5591.
18) 3-Oxododecanoyl-[acp] => (3R)-3-Hydroxydodecanoyl-[acyl-carrier protein]. (3R)-3-Hydroxydodecanoyl-[acyl-carrier protein] + NADP+ <=> 3-Oxododecanoyl-[acp] + NADPH + H+ (R04964, EC 1.1.1.100). Catalysed by 3-oxoacyl-[acyl-carrier protein] reductase: PSCI_0240, PSCI_1001, fabG, PSCI_2146, PSCI_3350.
19) (3R)-3-Hydroxydodecanoyl-[acyl-carrier protein] => trans-Dodec-2-enoyl-[acp]. (3R)-3-Hydroxydodecanoyl-[acyl-carrier protein] <=> trans-Dodec-2-enoyl-[acp] + H2O (R04965, EC 4.2.1.59). Catalysed by 3-hydroxyacyl-[acyl-carrier protein] dehydratase / trans-2-decenoyl-[acyl-carrier protein] isomerase: PSCI_4904; 3-hydroxyacyl-[acyl-carrier-protein] dehydratase: fabZ.
20) trans-Dodec-2-enoyl-[acp] => Dodecanoyl-[acyl-carrier protein]. Dodecanoyl-[acyl-carrier protein] + NAD+ <=> trans-Dodec-2-enoyl-[acp] + NADH + H+ (R04724, EC 1.3.1.9). Catalysed by enoyl-[acyl-carrier protein] reductase I: PSCI_3595. Alternatively: Dodecanoyl-[acyl-carrier protein] + NADP+ <=> trans-Dodec-2-enoyl-[acp] + NADPH + H+ (R04725, EC 1.3.1.10). Catalysed by enoyl-[acyl-carrier protein] reductase I: PSCI_3595.
21) Dodecanoyl-[acyl-carrier protein] + Malonyl-[acyl-carrier protein] => 3-Oxotetradecanoyl-[acp]. Dodecanoyl-[acyl-carrier protein] + Malonyl-[acyl-carrier protein] <=> 3-Oxotetradecanoyl-[acp] + CO2 + Acyl-carrier protein (R04726, EC 2.3.1.179, 2.3.1.41). Catalysed by 3-oxoacyl-[acyl-carrier-protein] synthase I: PSCI_2248, PSCI_4905; 3-oxoacyl-[acyl-carrier-protein] synthase II: fabF2, PSCI_2245, PSCI_5591.
22) 3-Oxotetradecanoyl-[acp] => (3R)-3-Hydroxytetradecanoyl-[acyl-carrier protein]. (3R)-3-Hydroxytetradecanoyl-[acyl-carrier protein] + NADP+ <=> 3-Oxotetradecanoyl-[acp] + NADPH + H+ (R04566, EC 1.1.1.100). Catalysed by 3-oxoacyl-[acyl-carrier protein] reductase: PSCI_0240, PSCI_1001, fabG, PSCI_2146, PSCI_3350.
23) (3R)-3-Hydroxytetradecanoyl-[acyl-carrier protein] => trans-Tetradec-2-enoyl-[acp]. (3R)-3-Hydroxytetradecanoyl-[acyl-carrier protein] <=> trans-Tetradec-2-enoyl-[acp] + H2O (R04568, EC 4.2.1.59). Catalysed by 3-hydroxyacyl-[acyl-carrier protein] dehydratase / trans-2-decenoyl-[acyl-carrier protein] isomerase: PSCI_4904; 3-hydroxyacyl-[acyl-carrier-protein] dehydratase: fabZ.
24) trans-Tetradec-2-enoyl-[acp] => Tetradecanoyl-[acp]. Tetradecanoyl-[acp] + NAD+ <=> trans-Tetradec-2-enoyl-[acp] + NADH + H+ (R04966, EC 1.3.1.9). Catalysed by enoyl-[acyl-carrier protein] reductase I: PSCI_3595. Alternatively: Tetradecanoyl-[acp] + NADP+ <=> trans-Tetradec-2-enoyl-[acp] + NADPH + H+ (R04967, EC 1.3.1.10). Catalysed by enoyl-[acyl-carrier protein] reductase I: PSCI_3595.
25) Tetradecanoyl-[acp] + Malonyl-[acyl-carrier protein] => 3-Oxohexadecanoyl-[acp]. Tetradecanoyl-[acp] + Malonyl-[acyl-carrier protein] <=> 3-Oxohexadecanoyl-[acp] + CO2 + Acyl-carrier protein (R04968, EC 2.3.1.179, 2.3.1.41). Catalysed by 3-oxoacyl-[acyl-carrier-protein] synthase I: PSCI_2248, PSCI_4905; 3-oxoacyl-[acyl-carrier-protein] synthase II: fabF2, PSCI_2245, PSCI_5591.
26) 3-Oxohexadecanoyl-[acp] => (3R)-3-Hydroxypalmitoyl-[acyl-carrier protein]. (3R)-3-Hydroxypalmitoyl-[acyl-carrier protein] + NADP+ <=> 3-Oxohexadecanoyl-[acp] + NADPH + H+ (R04543, EC 1.1.1.100). Catalysed by 3-oxoacyl-[acyl-carrier protein] reductase: PSCI_0240, PSCI_1001, fabG, PSCI_2146, PSCI_3350.
27) (3R)-3-Hydroxypalmitoyl-[acyl-carrier protein] => trans-Hexadec-2-enoyl-[acp]. (3R)-3-Hydroxypalmitoyl-[acyl-carrier protein] <=> trans-Hexadec-2-enoyl-[acp] + H2O (R04544, EC 4.2.1.59). Catalysed by 3-hydroxyacyl-[acyl-carrier protein] dehydratase / trans-2-decenoyl-[acyl-carrier protein] isomerase: PSCI_4904; 3-hydroxyacyl-[acyl-carrier-protein] dehydratase: fabZ.
28) trans-Hexadec-2-enoyl-[acp] => Hexadecanoyl-[acp]. Hexadecanoyl-[acp] + NAD+ <=> trans-Hexadec-2-enoyl-[acp] + NADH + H+ (R04969, EC 1.3.1.9). Catalysed by enoyl-[acyl-carrier protein] reductase I: PSCI_3595. Alternatively: Hexadecanoyl-[acp] + NADP+ <=> trans-Hexadec-2-enoyl-[acp] + NADPH + H+ (R04970, EC 1.3.1.10). Catalysed by enoyl-[acyl-carrier protein] reductase I: PSCI_3595.

## beta-Oxidation (module M00087, complete in this genome)
1) Palmitoyl-CoA => trans-Hexadec-2-enoyl-CoA. Palmitoyl-CoA + FAD <=> trans-Hexadec-2-enoyl-CoA + FADH2 (R01279, EC 1.3.8.7, 1.3.99.-). Catalysed by acyl-CoA dehydrogenase: PSCI_4460; acyl-CoA dehydrogenase: fadE (PSCI_0020).
2) trans-Hexadec-2-enoyl-CoA <=> (S)-3-Hydroxyhexadecanoyl-CoA. (S)-3-Hydroxyhexadecanoyl-CoA <=> trans-Hexadec-2-enoyl-CoA + H2O (R04738, EC 4.2.1.17). Catalysed by enoyl-CoA hydratase: PSCI_3561, PSCI_4286; 3-hydroxyacyl-CoA dehydrogenase / enoyl-CoA hydratase / 3-hydroxybutyryl-CoA epimerase / enoyl-CoA isomerase: fadB (PSCI_5482).
3) (S)-3-Hydroxyhexadecanoyl-CoA <=> 3-Oxopalmitoyl-CoA. (S)-3-Hydroxyhexadecanoyl-CoA + NAD+ <=> 3-Oxopalmitoyl-CoA + NADH + H+ (R04737, EC 1.1.1.35). Catalysed by 3-hydroxyacyl-CoA dehydrogenase / enoyl-CoA hydratase / 3-hydroxybutyryl-CoA epimerase / enoyl-CoA isomerase: fadB.
4) 3-Oxopalmitoyl-CoA <=> Tetradecanoyl-CoA + Acetyl-CoA. Tetradecanoyl-CoA + Acetyl-CoA <=> CoA + 3-Oxopalmitoyl-CoA (R03991, EC 2.3.1.16). Catalysed by acetyl-CoA acyltransferase: fadA (PSCI_5481).
5) Tetradecanoyl-CoA => trans-Tetradec-2-enoyl-CoA. Tetradecanoyl-CoA + FAD <=> trans-Tetradec-2-enoyl-CoA + FADH2 (R03990, EC 1.3.8.7, 1.3.99.-). Catalysed by acyl-CoA dehydrogenase: PSCI_4460; acyl-CoA dehydrogenase: fadE.
6) trans-Tetradec-2-enoyl-CoA <=> (S)-3-Hydroxytetradecanoyl-CoA. (S)-3-Hydroxytetradecanoyl-CoA <=> trans-Tetradec-2-enoyl-CoA + H2O (R04740, EC 4.2.1.17). Catalysed by enoyl-CoA hydratase: PSCI_3561, PSCI_4286; 3-hydroxyacyl-CoA dehydrogenase / enoyl-CoA hydratase / 3-hydroxybutyryl-CoA epimerase / enoyl-CoA isomerase: fadB.
7) (S)-3-Hydroxytetradecanoyl-CoA <=> 3-Oxotetradecanoyl-CoA. (S)-3-Hydroxytetradecanoyl-CoA + NAD+ <=> 3-Oxotetradecanoyl-CoA + NADH (R04739, EC 1.1.1.35). Catalysed by 3-hydroxyacyl-CoA dehydrogenase / enoyl-CoA hydratase / 3-hydroxybutyryl-CoA epimerase / enoyl-CoA isomerase: fadB.
8) 3-Oxotetradecanoyl-CoA <=> Lauroyl-CoA + Acetyl-CoA. Lauroyl-CoA + Acetyl-CoA <=> CoA + 3-Oxotetradecanoyl-CoA (R03858, EC 2.3.1.16). Catalysed by acetyl-CoA acyltransferase: fadA.
9) Lauroyl-CoA => 2-trans-Dodecenoyl-CoA. Lauroyl-CoA + FAD <=> 2-trans-Dodecenoyl-CoA + FADH2 (R03857, EC 1.3.8.7, 1.3.99.-). Catalysed by acyl-CoA dehydrogenase: PSCI_4460; acyl-CoA dehydrogenase: fadE.
10) 2-trans-Dodecenoyl-CoA <=> (S)-3-Hydroxydodecanoyl-CoA. (S)-3-Hydroxydodecanoyl-CoA <=> 2-trans-Dodecenoyl-CoA + H2O (R04170, EC 4.2.1.17). Catalysed by enoyl-CoA hydratase: PSCI_3561, PSCI_4286; 3-hydroxyacyl-CoA dehydrogenase / enoyl-CoA hydratase / 3-hydroxybutyryl-CoA epimerase / enoyl-CoA isomerase: fadB.
11) (S)-3-Hydroxydodecanoyl-CoA <=> 3-Oxododecanoyl-CoA. (S)-3-Hydroxydodecanoyl-CoA + NAD+ <=> 3-Oxododecanoyl-CoA + NADH + H+ (R04741, EC 1.1.1.35). Catalysed by 3-hydroxyacyl-CoA dehydrogenase / enoyl-CoA hydratase / 3-hydroxybutyryl-CoA epimerase / enoyl-CoA isomerase: fadB.
12) 3-Oxododecanoyl-CoA <=> Decanoyl-CoA + Acetyl-CoA. Decanoyl-CoA + Acetyl-CoA <=> CoA + 3-Oxododecanoyl-CoA (R04742, EC 2.3.1.16). Catalysed by acetyl-CoA acyltransferase: fadA.
13) Decanoyl-CoA => trans-Dec-2-enoyl-CoA. Decanoyl-CoA + FAD <=> trans-Dec-2-enoyl-CoA + FADH2 (R04754, EC 1.3.8.7, 1.3.99.-). Catalysed by acyl-CoA dehydrogenase: PSCI_4460; acyl-CoA dehydrogenase: fadE.
14) trans-Dec-2-enoyl-CoA <=> (S)-Hydroxydecanoyl-CoA. (S)-Hydroxydecanoyl-CoA <=> trans-Dec-2-enoyl-CoA + H2O (R04744, EC 4.2.1.17). Catalysed by enoyl-CoA hydratase: PSCI_3561, PSCI_4286; 3-hydroxyacyl-CoA dehydrogenase / enoyl-CoA hydratase / 3-hydroxybutyryl-CoA epimerase / enoyl-CoA isomerase: fadB.
15) (S)-Hydroxydecanoyl-CoA <=> 3-Oxodecanoyl-CoA. Reaction R04743. No gene is listed for this step.
16) 3-Oxodecanoyl-CoA <=> Octanoyl-CoA + Acetyl-CoA. Octanoyl-CoA + Acetyl-CoA <=> CoA + 3-Oxodecanoyl-CoA (R03778, EC 2.3.1.16). Catalysed by acetyl-CoA acyltransferase: fadA.
17) Octanoyl-CoA => trans-Oct-2-enoyl-CoA. Octanoyl-CoA + FAD <=> trans-Oct-2-enoyl-CoA + FADH2 (R03777, EC 1.3.8.7, 1.3.99.-). Catalysed by acyl-CoA dehydrogenase: PSCI_4460; acyl-CoA dehydrogenase: fadE.
18) trans-Oct-2-enoyl-CoA <=> (S)-3-Hydroxyoctanoyl-CoA. (S)-3-Hydroxyoctanoyl-CoA <=> trans-Oct-2-enoyl-CoA + H2O (R04746, EC 4.2.1.17). Catalysed by enoyl-CoA hydratase: PSCI_3561, PSCI_4286; 3-hydroxyacyl-CoA dehydrogenase / enoyl-CoA hydratase / 3-hydroxybutyryl-CoA epimerase / enoyl-CoA isomerase: fadB.
19) (S)-3-Hydroxyoctanoyl-CoA <=> 3-Oxooctanoyl-CoA. (S)-3-Hydroxyoctanoyl-CoA + NAD+ <=> 3-Oxooctanoyl-CoA + NADH + H+ (R04745, EC 1.1.1.35). Catalysed by 3-hydroxyacyl-CoA dehydrogenase / enoyl-CoA hydratase / 3-hydroxybutyryl-CoA epimerase / enoyl-CoA isomerase: fadB.
20) 3-Oxooctanoyl-CoA <=> Hexanoyl-CoA + Acetyl-CoA. Hexanoyl-CoA + Acetyl-CoA <=> CoA + 3-Oxooctanoyl-CoA (R04747, EC 2.3.1.16). Catalysed by acetyl-CoA acyltransferase: fadA.
21) Hexanoyl-CoA => trans-Hex-2-enoyl-CoA. Hexanoyl-CoA + FAD <=> trans-Hex-2-enoyl-CoA + FADH2 (R04751, EC 1.3.8.7, 1.3.99.-). Catalysed by acyl-CoA dehydrogenase: PSCI_4460; acyl-CoA dehydrogenase: fadE.
22) trans-Hex-2-enoyl-CoA <=> (S)-Hydroxyhexanoyl-CoA. (S)-Hydroxyhexanoyl-CoA <=> trans-Hex-2-enoyl-CoA + H2O (R04749, EC 4.2.1.17). Catalysed by enoyl-CoA hydratase: PSCI_3561, PSCI_4286; 3-hydroxyacyl-CoA dehydrogenase / enoyl-CoA hydratase / 3-hydroxybutyryl-CoA epimerase / enoyl-CoA isomerase: fadB.
23) (S)-Hydroxyhexanoyl-CoA <=> 3-Oxohexanoyl-CoA. (S)-Hydroxyhexanoyl-CoA + NAD+ <=> 3-Oxohexanoyl-CoA + NADH + H+ (R04748, EC 1.1.1.35). Catalysed by 3-hydroxyacyl-CoA dehydrogenase / enoyl-CoA hydratase / 3-hydroxybutyryl-CoA epimerase / enoyl-CoA isomerase: fadB.
24) 3-Oxohexanoyl-CoA <=> Butanoyl-CoA + Acetyl-CoA. Acetyl-CoA + Butanoyl-CoA <=> CoA + 3-Oxohexanoyl-CoA (R01177, EC 2.3.1.16, 2.3.1.9). Catalysed by acetyl-CoA C-acetyltransferase: PSCI_1095, PSCI_1266, PSCI_1560, PSCI_4285; acetyl-CoA acyltransferase: fadA.
25) Butanoyl-CoA <=> Crotonoyl-CoA. Butanoyl-CoA + FAD <=> FADH2 + Crotonoyl-CoA (R01175, EC 1.3.8.7, 1.3.99.-). Catalysed by acyl-CoA dehydrogenase: PSCI_4460; acyl-CoA dehydrogenase: fadE.
26) Crotonoyl-CoA <=> (S)-3-Hydroxybutanoyl-CoA. (S)-3-Hydroxybutanoyl-CoA <=> Crotonoyl-CoA + H2O (R03026, EC 4.2.1.17). Catalysed by enoyl-CoA hydratase: PSCI_3561, PSCI_4286; 3-hydroxyacyl-CoA dehydrogenase / enoyl-CoA hydratase / 3-hydroxybutyryl-CoA epimerase / enoyl-CoA isomerase: fadB.
27) (S)-3-Hydroxybutanoyl-CoA <=> Acetoacetyl-CoA. (S)-3-Hydroxybutanoyl-CoA + NAD+ <=> Acetoacetyl-CoA + NADH + H+ (R01975, EC 1.1.1.35). Catalysed by 3-hydroxyacyl-CoA dehydrogenase / enoyl-CoA hydratase / 3-hydroxybutyryl-CoA epimerase / enoyl-CoA isomerase: fadB.
28) Acetoacetyl-CoA <=> Acetyl-CoA. 2 Acetyl-CoA <=> CoA + Acetoacetyl-CoA (R00238, EC 2.3.1.16, 2.3.1.9). Catalysed by acetyl-CoA C-acetyltransferase: PSCI_1095, PSCI_1266, PSCI_1560, PSCI_4285; acetyl-CoA acyltransferase: fadA.

## Fatty acid biosynthesis, initiation (module M00082, complete in this genome)
1) Acetyl-CoA => Malonyl-CoA. ATP + Acetyl-CoA + HCO3- <=> ADP + Orthophosphate + Malonyl-CoA (R00742, EC 6.4.1.2). Catalysed by acetyl-CoA carboxylase, biotin carboxylase subunit: PSCI_2428, accC2 (PSCI_4977); acetyl-CoA carboxylase carboxyl transferase subunit alpha: PSCI_3167; acetyl-CoA carboxylase carboxyl transferase subunit beta: PSCI_5577; acetyl-CoA carboxylase biotin carboxyl carrier protein: PSCI_2429, PSCI_4976, PSCI_4978; acetyl-CoA/propionyl-CoA/long-chain acyl-CoA carboxylase, biotin carboxylase, biotin carboxyl carrier protein: PSCI_2274.
2) Malonyl-CoA => Malonyl-[acyl-carrier protein]. Malonyl-CoA + Acyl-carrier protein <=> CoA + Malonyl-[acyl-carrier protein] (R01626, EC 2.3.1.39). Catalysed by [acyl-carrier-protein] S-malonyltransferase: fabD (PSCI_5594).
3) From the substrate of step 1: Acetyl-CoA => Acetyl-[acyl-carrier protein]. Reaction R01624. No gene is listed for this step.
4) Acetyl-[acyl-carrier protein] + Malonyl-[acyl-carrier protein] => Acetoacetyl-[acp]. Reaction R04355 (PSCI_2248, PSCI_4905, fabF2, PSCI_2245, PSCI_5591), as in step 1 of module M00083.
- Alternative to steps 3-4: Acetyl-CoA + Malonyl-[acyl-carrier protein] => Acetoacetyl-[acp]. Acetyl-CoA + Malonyl-[acyl-carrier protein] <=> Acetoacetyl-[acp] + CoA + CO2 (R10707, EC 2.3.1.180). Catalysed by 3-oxoacyl-[acyl-carrier-protein] synthase III: PSCI_3464.

## Further reactions
- Hexadecanoic acid => Palmitoyl-CoA. ATP + Hexadecanoic acid + CoA <=> AMP + Palmitoyl-CoA + Diphosphate (R01280, EC 6.2.1.3). Catalysed by long-chain-fatty-acid---CoA ligase: PSCI_3095.
- Hexadecanoyl-[acp] => 3-Oxostearoyl-[acp]. Hexadecanoyl-[acp] + Malonyl-[acyl-carrier protein] <=> 3-Oxostearoyl-[acp] + Acyl-carrier protein + CO2 (R07762, EC 2.3.1.179, 2.3.1.41). Catalysed by 3-oxoacyl-[acyl-carrier-protein] synthase I: PSCI_2248, PSCI_4905; 3-oxoacyl-[acyl-carrier-protein] synthase II: fabF2, PSCI_2245, PSCI_5591.
- 3-Oxostearoyl-[acp] => (3R)-3-Hydroxyoctadecanoyl-[acyl-carrier protein]. 3-Oxostearoyl-[acp] + NADPH + H+ <=> (3R)-3-Hydroxyoctadecanoyl-[acyl-carrier protein] + NADP+ (R07763, EC 1.1.1.100). Catalysed by 3-oxoacyl-[acyl-carrier protein] reductase: PSCI_0240, PSCI_1001, fabG, PSCI_2146, PSCI_3350.
- (3R)-3-Hydroxyoctadecanoyl-[acyl-carrier protein] => (2E)-Octadecenoyl-[acp]. (3R)-3-Hydroxyoctadecanoyl-[acyl-carrier protein] <=> (2E)-Octadecenoyl-[acp] + H2O (R07764, EC 2.3.1.-, 4.2.1.-). Catalysed by 3-hydroxyacyl-[acyl-carrier-protein] dehydratase: fabZ.
- (2E)-Octadecenoyl-[acp] => Octadecanoyl-[acyl-carrier protein]. (2E)-Octadecenoyl-[acp] + NADH + H+ <=> Octadecanoyl-[acyl-carrier protein] + NAD+ (R07765, EC 1.3.1.9). Catalysed by enoyl-[acyl-carrier protein] reductase I: PSCI_3595.
- Links Stearoyl-CoA and Oleoyl-CoA. Stearoyl-CoA + 2 Ferrocytochrome b5 + Oxygen + 2 H+ <=> Oleoyl-CoA + 2 Ferricytochrome b5 + 2 H2O (R02222, EC 1.14.19.1). Catalysed by stearoyl-CoA desaturase (Delta-9 desaturase): PSCI_1956.

## Modules complete in this genome
- beta-Oxidation, acyl-CoA synthesis (M00086)
- Fatty acid biosynthesis, initiation (M00082)
- Fatty acid biosynthesis, elongation (M00083)
- beta-Oxidation (M00087)
